Arginine and proline metabolism in Methanococcus vannielii (strain SB / ATCC 35089 / DSM 1224)
Subsystem of Path2Models BMID000000140607, a genome-scale metabolic model of Methanococcus vannielii (strain SB / ATCC 35089 / DSM 1224). It holds 30 reactions and 42 genes.
The model assigns no subsystems; reactions are grouped by the KEGG pathway of their KEGG reaction, so a group may be only a fragment of its pathway. Arrows are two-way because the pipeline did not curate directions.

reaction | equation | compartment | EC | gene rule | PMID
MNXR32767_i: L-Glutamate:ammonia ligase (ADP-forming) | H(+) + L-glutamine zwitterion + ADP + phosphate <=> NH4(+) + ATP + L-glutamate | intracellular | 6.3.1.2 | glnA or MetaCyc_GI04_526_MONOMER | -
MNXR33333_i: L-Glutamate:NADP+ oxidoreductase (deaminating) | H2O + NADP(+) + L-glutamate <=> H(+) + NH4(+) + 2-oxoglutarate + NADPH | intracellular | 1.4.1.13, 1.4.1.2, 1.4.1.3, 1.4.1.4 | gdhA or MEVAN_RS02030 or MetaCyc_GI04_1108_MONOMER or MetaCyc_GI04_1121_MONOMER or MetaCyc_GI04_1120_MONOMER or MetaCyc_GI04_1605_MONOMER | -
MNXR30610_i: N2-Acetyl-L-ornithine:2-oxoglutarate aminotransferase | 2-oxoglutarate + N(2)-acetyl-L-ornithine zwitterion <=> 2-acetamido-5-oxopentanoate + L-glutamate | intracellular | 2.6.1.11 | MEVAN_RS02185 or MetaCyc_GI04_431_MONOMER | -
MNXR571_i: N-acetyl-L-glutamate-5-semialdehyde:NADP+ 5-oxidoreductase (phosphrylating) | H(+) + N-acetyl-L-gamma-glutamyl phosphate(3-) + NADPH <=> 2-acetamido-5-oxopentanoate + NADP(+) + phosphate | intracellular | 1.2.1.38 | argC or MetaCyc_GI04_1156_MONOMER | -
MNXR55775_i: N-(omega)-Hydroxyarginine,NADPH:oxygen oxidoreductase (nitric-oxide-forming) | H(+) + 2 H2O + 2 L-citrulline zwitterion + 2 nitric oxide + NADP(+) <=> 2 H(+) + 2 N(omega)-hydroxyarginine + 2 dioxygen + NADPH | intracellular | 1.14.13.165, 1.14.13.39 | MetaCyc_GI04_462_MONOMER | -
MNXR55774_i: L-Arginine,NADPH:oxygen oxidoreductase (N-(omega)-hydroxyarginine-forming) | H(+) + dioxygen + NADPH + L-argininium(1+) <=> H(+) + N(omega)-hydroxyarginine + H2O + NADP(+) | intracellular | 1.14.13.165, 1.14.13.39 | MetaCyc_GI04_462_MONOMER | -
MNXR7577_i: L-Arginine,NADPH:oxygen oxidoreductase (nitric-oxide-forming) | 4 H2O + 2 L-citrulline zwitterion + 2 nitric oxide + 3 NADP(+) <=> H(+) + 4 dioxygen + 3 NADPH + 2 L-argininium(1+) | intracellular | 1.14.13.165, 1.14.13.39 | MetaCyc_GI04_462_MONOMER | -
MNXR782_i: 2-(Nomega-L-arginino)succinate arginine-lyase (fumarate-forming) | L-argininium(1+) + fumarate(2-) <=> (N(omega)-L-arginino)succinate(1-) | intracellular | 4.3.2.1 | argH or MetaCyc_GI04_1249_MONOMER | -
MNXR783_i: L-Citrulline:L-aspartate ligase (AMP-forming) | H(+) + diphosphate(3-) + AMP + (N(omega)-L-arginino)succinate(1-) <=> L-citrulline zwitterion + ATP + L-aspartate(1-) | intracellular | 6.3.4.5 | MEVAN_RS05555 or MetaCyc_GI04_1113_MONOMER | -
MNXR3940_i: Carbamoyl-phosphate:L-ornithine carbamoyltransferase | H(+) + L-citrulline zwitterion + phosphate <=> L-ornithinium(1+) + carbamoyl phosphate(2-) | intracellular | 2.1.3.3 | argF or MetaCyc_GI04_185_MONOMER | -
MNXR33559_i: N2-Acetyl-L-ornithine:L-glutamate N-acetyltransferase | L-ornithinium(1+) + N-acetyl-L-glutamate(2-) <=> N(2)-acetyl-L-ornithine zwitterion + L-glutamate | intracellular | 2.3.1.35 | argJ or MetaCyc_GI04_26_MONOMER | -
MNXR437_i: N2-Acetyl-L-ornithine amidohydrolase | H2O + N(2)-acetyl-L-ornithine zwitterion <=> L-ornithinium(1+) + acetate | intracellular | 3.5.1.14, 3.5.1.16 | argJ or MetaCyc_GI04_720_MONOMER | -
MNXR30582_i: acetyl-CoA:L-glutamate N-acetyltransferase | H(+) + CoA + N-acetyl-L-glutamate(2-) <=> acetyl-CoA(4-) + L-glutamate | intracellular | 2.1.4.1, 2.3.1.1 | argJ or MetaCyc_GI04_26_MONOMER | -
MNXR59766_i: L-erythro-4-hydroxyglutamate:2-oxoglutarate aminotransferase | 2-oxoglutarate + 4-hydroxy-L-glutamate(1-) <=> L-glutamate + D-4-hydroxy-2-oxoglutarate | intracellular | 2.6.1.1, 2.6.1.23 | MEVAN_RS02030 | -
MNXR59767_i: D-Aspartate:2-oxoglutarate aminotransferase | 4-hydroxy-L-glutamate(1-) + oxaloacetate <=> D-4-hydroxy-2-oxoglutarate + D-aspartate(1-) | intracellular | 2.6.1.21 | MEVAN_RS02030 | -
MNXR32818_i: L-glutamate:NAD+ oxidoreductase (deaminating) | H2O + NAD(+) + L-glutamate <=> H(+) + NADH(2-) + NH4(+) + 2-oxoglutarate | intracellular | 1.4.1.2, 1.4.1.3, 1.4.1.4 | gdhA or MEVAN_RS02030 | -
MNXR3689_i: N4-Acetylaminobutanal:NAD+ oxidoreductase | 2 H(+) + NADH(2-) + 4-acetamidobutanoate <=> 4-acetamidobutanal + H2O + NAD(+) | intracellular | 1.2.1.3 | MetaCyc_GI04_165_MONOMER or MetaCyc_GI04_808_MONOMER | -
MNXR4831_i: N-succinyl-L-glutamate 5-semialdehyde:NAD+ oxidoreductase | 2 H(+) + NADH(2-) + N-(3-carboxylatopropanoyl)-L-glutamate(3-) <=> N-succinyl-L-glutamic 5-semialdehyde(2-) + H2O + NAD(+) | intracellular | 1.2.1.71 | MetaCyc_GI04_165_MONOMER or MetaCyc_GI04_808_MONOMER | -
MNXR5481_i: Creatinine iminohydrolase | H(+) + creatinine + H2O <=> NH4(+) + N-methylhydantoin | intracellular | 3.5.4.1, 3.5.4.21 | MEVAN_RS00270 | -
MNXR32746_i: L-Glutamine amidohydrolase | H2O + L-glutamine zwitterion <=> NH4(+) + L-glutamate | intracellular | 1.4.1.13, 1.4.7.1, 3.5.1.2, 3.5.1.38, 4.3.3.6, 6.3.5.4, 6.3.5.5 | glnA or MetaCyc_GI04_345_MONOMER or MetaCyc_GI04_1108_MONOMER or MetaCyc_GI04_1121_MONOMER or MetaCyc_GI04_1140_MONOMER or MetaCyc_GI04_214_MONOMER or MetaCyc_GI04_917_MONOMER or MetaCyc_GI04_1120_MONOMER | -
MNXR32778_i: ATP:L-glutamate 5-phosphotransferase | ATP + L-glutamate <=> L-gamma-glutamyl phosphate(2-) + ADP | intracellular | 2.7.2.11 | MetaCyc_GI04_721_MONOMER or MetaCyc_GI04_966_MONOMER | -
MNXR6370_i: Carbon-dioxide:ammonia ligase (ADP-forming,carbamate-phosphorylating) | 3 H(+) + carbamoyl phosphate(2-) + 2 ADP + phosphate <=> CO(2) + NH4(+) + H2O + 2 ATP | intracellular | 6.3.4.16 | MetaCyc_GI04_345_MONOMER | -
MNXR484_i: S-adenosyl-L-methionine carboxy-lyase [(5-deoxy-5-adenosyl)(3-aminopropyl)methylsulfonium-forming] | H(+) + S-adenosyl-L-methionine <=> CO(2) + S-adenosylmethioninaminium | intracellular | 4.1.1.50 | speD or MetaCyc_GI04_911_MONOMER | -
MNXR4892_i: S-adenosylmethioninamine:putrescine 3-aminopropyltransferase | H(+) + spermidine(3+) + 5'-S-methyl-5'-thioadenosine <=> putrescine + S-adenosylmethioninaminium | intracellular | 2.5.1.16 | speE or MetaCyc_GI04_912_MONOMER | -
MNXR4895_i: S-adenosylmethioninamine:spermidine 3-aminopropyltransferase | H(+) + 5'-S-methyl-5'-thioadenosine + spermine(4+) <=> spermidine(3+) + S-adenosylmethioninaminium | intracellular | 2.5.1.16, 2.5.1.22 | speE | -
MNXR558_i: Agmatine amidinohydrolase | H2O + agmatinium(2+) <=> urea + putrescine | intracellular | 3.5.3.11 | speB or MetaCyc_GI04_913_MONOMER | -
MNXR778_i: L-arginine carboxy-lyase (agmatine-forming) | H(+) + L-argininium(1+) <=> CO(2) + agmatinium(2+) | intracellular | 4.1.1.19 | MEVAN_RS04560 or MetaCyc_GI04_910_MONOMER | -
MNXR1064_i: ATP:carbamate phosphotransferase | 2 H(+) + carbamoyl phosphate(2-) + ADP <=> CO(2) + NH4(+) + ATP | intracellular | 2.7.2.2 | - | -
MNXR382_i: ATP:N-acetyl-L-glutamate 5-phosphotransferase | ATP + N-acetyl-L-glutamate(2-) <=> N-acetyl-L-gamma-glutamyl phosphate(3-) + ADP | intracellular | 2.7.2.8 | argB or MetaCyc_GI04_1103_MONOMER | -
MNXR6028_i: Creatinine amidohydrolase | creatinine + H2O <=> creatine zwitterion | intracellular | 3.5.2.10 | MetaCyc_GI04_1029_MONOMER | -